One subsystem of output_orthofinder_from_sf301 (PaulineGHG/aucomana), a genome-scale metabolic model of an organism or community that the file does not name: 3 reactions and 3 genes.

1. pyruvate dehydrogenase (decarboxylase component)
   a [pyruvate dehydrogenase E2 protein] N6-dihydrolipoyl-L-lysine + NAD+ => a [pyruvate dehydrogenase E2 protein] N6-lipoyl-L-lysine + NADH + H+  (cytosol)
   Genes: (EcHS_A0120) or (EcHS_A0119) or (EcHS_A0118)

2. pyruvate dehydrogenase (d
   pyruvate + a [pyruvate dehydrogenase E2 protein] N6-lipoyl-L-lysine + H+ => a [pyruvate dehydrogenase E2 protein] N6-S-acetyldihydrolipoyl-L-lysine + CO2  (cytosol)
   Genes: (EcHS_A0119) or (EcHS_A0118)

3. pyruvate dehydrogenase (d
   CoA + a [pyruvate dehydrogenase E2 protein] N6-S-acetyldihydrolipoyl-L-lysine => acetyl-CoA + a [pyruvate dehydrogenase E2 protein] N6-dihydrolipoyl-L-lysine  (cytosol)
   Genes: (EcHS_A0119) or (EcHS_A0118)

Genes: EcHS_A0120, EcHS_A0119, EcHS_A0118

Subsystem: pyruvate decarboxylation to acetyl CoA